A KEGG organism pathway
Organism: Sulfolobus acidocaldarius DSM 639 (Prokaryotes > Archaea > Thermoproteota > Sulfolobus)
The steps and any description are KEGG's general ones. This genome's genes are matched to them by orthology.

Genes:
- Saci_0174: conserved Archaeal protein [K07573]
- Saci_0611: conserved Archaeal KH domain protein [K03679]
- Saci_0609: exosome complex exonuclease RRP43-like protein [K12589]
- rph (Saci_0610): ribonuclease PH [K11600]
- eno (Saci_1377): enolase [K01689; EC 4.2.1.11]
- thsB (Saci_0666): thermosome beta subunit [K04077; EC 5.6.1.7]
- thsB (Saci_1203): thermosome gamma subunit [K04077; EC 5.6.1.7]
- thsA (Saci_1401): thermosome alpha subunit [K04077; EC 5.6.1.7]

This pathway is RNA degradation - Sulfolobus acidocaldarius DSM 639.
KEGG pathway sai03018
Class: Genetic Information Processing > Folding, sorting and degradation

The correct processing, quality control and turnover of cellular RNA molecules are critical to many aspects in the expression of genetic information. In eukaryotes, two major pathways of mRNA decay exist and both pathways are initiated by poly(A) shortening of the mRNA. In the 5' to 3' pathway, this is followed by decapping which then permits the 5' to 3' exonucleolytic degradation of transcripts. In the 3' to 5' pathway, the exosome, a large multisubunit complex, plays a key role. The exosome exists in archaeal cells, too. In bacteria, endoribonuclease E, a key enzyme involved in RNA decay and processing, organizes a protein complex called degradosome. RNase E or R interacts with the phosphate-dependent exoribonuclease polynucleotide phosphorylase, DEAD-box helicases, and additional factors in the RNA-degrading complex.
